# Nucleotide excision repair - Saccharolobus islandicus Y.G.57.14
KEGG pathway siy03420
Organism: Saccharolobus islandicus Y.G.57.14 (Prokaryotes > Archaea > Thermoproteota > Saccharolobus)
Derived from the reference map by orthology, which does not show that the pathway is active here.
Class: Genetic Information Processing > Replication and repair

Nucleotide excision repair (NER) is a mechanism to recognize and repair bulky DNA damage caused by compounds, environmental carcinogens, and exposure to UV-light. In humans hereditary defects in the NER pathway are linked to at least three diseases: xeroderma pigmentosum (XP), Cockayne syndrome (CS), and trichothiodystrophy (TTD). The repair of damaged DNA involves at least 30 polypeptides within two different sub-pathways of NER known as transcription-coupled repair (TCR-NER) and global genome repair (GGR-NER). TCR refers to the expedited repair of lesions located in the actively transcribed strand of genes by RNA polymerase II (RNAP II). In GGR-NER the first step of damage recognition involves XPC-hHR23B complex together with XPE complex (in prokaryotes, uvrAB complex). The following steps of GGR-NER and TCR-NER are similar.

## Genes
  YG5714_1906: DEAD_2 domain protein [K10844; EC 5.6.2.3]
  YG5714_1407: ERCC4 domain protein [K10848; EC 3.1.-.-]
  YG5714_1814: proliferating cell nuclear antigen PcnA [K04802]
  YG5714_1170: proliferating cell nuclear antigen PcnA [K04802]
  YG5714_1822: proliferating cell nuclear antigen-like protein [K04802]
  YG5714_2067: DNA ligase I, ATP-dependent Dnl1 [K10747; EC 6.5.1.1, 6.5.1.6, 6.5.1.7]
